# Novobiocin biosynthesis - Synechococcus elongatus PCC6301
KEGG pathway syc00401
Organism: Synechococcus elongatus PCC6301 (Prokaryotes > Bacteria > Cyanobacteriota > Synechococcus)
The steps and any description are KEGG's general ones. This genome's genes are matched to them by orthology.
Class: Metabolism > Biosynthesis of other secondary metabolites

Reactions
L-Tyrosine <=> 3-(4-Hydroxyphenyl)pyruvate. L-Tyrosine + 2-Oxoglutarate <=> 3-(4-Hydroxyphenyl)pyruvate + L-Glutamate (R00734, EC 2.6.1.1, 2.6.1.9). Catalysed by aspartate aminotransferase: aspC (syc1565_c); histidinol-phosphate aminotransferase: hisC (syc0516_c).
